Exchange/demand reaction in Corynebacterium glucuronolyticum ATCC 51867
Subsystem of AGORA 1.03 Corynebacterium glucuronolyticum ATCC 51867, a genome-scale metabolic model of Corynebacterium glucuronolyticum ATCC 51867. It holds 137 reactions and 100 genes.

reaction | equation | compartment | EC | gene rule | PMID
DM_atp_c_: Demand for ATP, Cytosolic | ATP + H2O -> ADP + H+ + phosphate | cytosol | - | - | -
EX_pime(e): Pimelate exchange | Pimelate <-> | extracellular space | - | 548477.4.peg.2359 | -
dreplication: DNA replication | -> DNA replication | cytosol | - | (g.2213.peg.615 or g.2213.peg.261) and g.2213.peg.1618 and unknown gene and g.2213.peg.190 and g.2213.peg.751 and g.2213.peg.989 and unknown gene and g.2213.peg.2110 and unknown gene and g.2213.peg.2062 and g.2213.peg.2443 and unknown gene and g.2213.peg.2020 and unknown gene and g.2213.peg.1252 and unknown genes and g.2213.peg.1796 and g.2213.peg.763 and g.2213.peg.270 and g.2213.peg.330 and g.2213.peg.2 and g.2213.peg.520 | -
pbiosynthesis: Protein biosynthesis | -> Protein biosynthesis | cytosol | - | g.2213.peg.2138 and unknown gene and g.2213.peg.253 and g.2213.peg.586 and g.2213.peg.1621 and g.2213.peg.2349 and g.2213.peg.403 and g.2213.peg.367 and g.2213.peg.1979 and g.2213.peg.785 and g.2213.peg.808 and g.2213.peg.113 and g.2213.peg.118 and g.2213.peg.1705 and g.2213.peg.1863 and g.2213.peg.472 and g.2213.peg.1248 and g.2213.peg.1631 and g.2213.peg.410 and g.2213.peg.1579 and g.2213.peg.677 and g.2213.peg.229 and g.2213.peg.1970 and g.2213.peg.1962 and g.2213.peg.1296 and g.2213.peg.696 and g.2213.peg.2185 and g.2213.peg.2164 and g.2213.peg.1699 and g.2213.peg.1594 and g.2213.peg.779 and g.2213.peg.2210 and g.2213.peg.101 and unknown gene and g.2213.peg.1665 and g.2213.peg.95 and g.2213.peg.2096 and g.2213.peg.2053 and g.2213.peg.1776 and g.2213.peg.1093 and g.2213.peg.211 and g.2213.peg.2121 and unknown gene and g.2213.peg.294 and g.2213.peg.1105 and g.2213.peg.438 and g.2213.peg.182 and g.2213.peg.340 and g.2213.peg.1598 and g.2213.peg.632 and g.2213.peg.1873 and (g.2213.peg.711 or g.2213.peg.604) and unknown gene and g.2213.peg.1420 and g.2213.peg.2425 and g.2213.peg.93 and g.2213.peg.666 and g.2213.peg.40 and g.2213.peg.563 and g.2213.peg.221 and g.2213.peg.539 and g.2213.peg.123 and g.2213.peg.973 and g.2213.peg.1580 and g.2213.peg.974 and unknown gene and g.2213.peg.76 and g.2213.peg.412 and g.2213.peg.3 and g.2213.peg.77 and g.2213.peg.1821 and g.2213.peg.789 and g.2213.peg.795 and g.2213.peg.320 and g.2213.peg.669 and g.2213.peg.982 and g.2213.peg.147 | -
rtranscription: RNA transcription | -> RNA transcription | cytosol | - | unknown gene and g.2213.peg.702 and g.2213.peg.844 and g.2213.peg.2418 and g.2213.peg.860 and g.2213.peg.408 and g.2213.peg.585 and g.2213.peg.926 and unknown genes and g.2213.peg.155 and unknown gene and g.2213.peg.392 | -
Boundary reactions, cytosol, leaves the system: 5-Methylthio-D-ribose; L-homocysteine.
Boundary reactions, cytosol, both ways: 4,5-dihydroxy-2,3-pentanedione; Produced biomass; Peptidoglycan polymer (n-1 subunits).
Boundary reactions, extracellular space, both ways: 1,2-Diacyl-sn-glycerol (dioctadecanoyl, n-C18:0); meso-2,6-Diaminoheptanedioate; 2-Demethylmenaquinone 8; 2-Oxobutanoate; 4-Aminobutanoate; 4-Aminobenzoate; acetate; N-acetyl-D-glucosamine; Adenine; L-alanine; L-alanyl-L-aspartate; L-alanyl-L-glutamine; L-alanyl-L-glutamate; L-alanylglycine; L-alanyl-L-histidine; L-alanyl-L-leucine; L-alanyl-L-threonine; AMP; L-arabinose; Arbutin; L-asparagine; arsenite; arsenate; L-aspartate(1-); Biotin; calcium(2+); Cadmium; L-cysteinylglycine; Choline; Citrate; Chloride; carbon dioxide; Co2+; cytosine; Cu2+; L-cysteine; Cytidine; 2-deoxyadenosine; Deoxyguanosine; 2-deoxy-D-ribose; Fe2+; Fe3+; Formate; D-Fructose; Fumarate; galactitol; D-Glucosamine; glycolaldehyde; D-glucose; L-glutamine; L-glutamate(1-); Glycine; Glycyl-L-asparagine; Glycyl-L-aspartate; Glycerol; Glycerol 3-phosphate; Gly-Cys; Glycyl-L-glutamine; Glycyl-L-glutamate; Glycylleucine; Glycyl-L-methionine; Glycylphenylalanine; Glycylproline; Glycyl-L-tyrosine; Reduced glutathione; Guanine; proton; Water; Hydrogen sulfide; L-histidine; Hypoxanthine; Inosine; potassium; (S)-lactate; L-leucine; L-lysinium(1+); Maltose; Maltohexaose; maltotriose; D-Mannose; D-Methionine; L-methionine; L-methionyl-L-alanine; L-methionine-R-sulfoxide; L-Methionine Sulfoxide; magnesium; Mn2+; D-Mannitol; Menaquinone 8; Sodium; Nicotinate; Nicotinamide; Ammonium; O2; octadecanoate (n-C18:0); Ornithine; L-phenylalanine; Protoheme; hydrogenphosphate; (R)-Pantothenate; propionate; Diphosphate; L-proline; Putrescine; Pyridoxamine; Pyridoxal; Pyridoxine; Ubiquinone-8; D-ribose; Salicin; D-glucitol; L-serine; Siroheme; sulfate; Spermidine; Succinate; Sucrose; Thiamin; L-threonine; Thymidine; Trehalose; L-tyrosine; uracil; Uridine; L-valine; aldehydo-D-xylose; Zinc.